1496.32061.PATRIC.KEGGprot.bhi (csbl/cdifficile_diet_interactions): Alanine, aspartate and glutamate metabolism
Organism: an organism or community that the file does not name
20 reactions and 38 genes.
The model file names no subsystems; reactions are grouped by the subsystem or pathway that their identifiers have in BiGG, VMH, KEGG or MetaCyc, so a group may be only a fragment of its pathway.
The model names genes by KEGG entries, such as cdc:CD196_2579. These are probably homologs, not this organism's own genes.

1. 2-Oxosuccinamate amidohydrolase (rxn24177_c), EC 3.5.1.-, 3.5.1.3
   2-Oxosuccinamate + H2O <=> NH3 + Oxaloacetate  (cytosol)
   Genes: cdc:CD196_2579 or cdc:CD196_0444

2. 2-Oxoglutaramate amidohydrolase (rxn31885_c), EC 3.5.1.-, 3.5.1.111, 3.5.1.3
   2-Oxoglutaramate + H2O <=> NH3 + 2-Oxoglutarate  (cytosol)
   Genes: cdc:CD196_2579 or cdc:CD196_0444

3. GOGAT (rxn27889_c), EC 1.4.1.13
   NADP + 2 L-Glutamate <=> NADPH + 2-Oxoglutarate + L-Glutamine + H+  (cytosol)
   Genes: rev:HUE57_11660 or cdc:CD196_1409 or fva:FV113G1_09890 or phx:KGNDJEFE_01414

4. Glutamate Dehydrogenase 2 (rxn27887_c), EC 1.4.1.3, 1.4.1.4
   H2O + NADP + L-Glutamate <=> NADPH + NH3 + 2-Oxoglutarate + H+  (cytosol)
   Genes: rev:HUE57_11660 or mbj:KQ51_01037 or cdc:CD196_1409 or fva:FV113G1_09890 or phx:KGNDJEFE_01414

5. Gaba Transaminase (rxn27867_c), EC 2.6.1.19
   2-Oxoglutarate + GABA <=> 4-Oxobutanoate + L-Glutamate  (cytosol)
   Genes: cdf:CD630_21580

6. Glucosamine--Fructose-6-Phosphate Aminotransferase (Isomerizing) (rxn32371_c), EC 2.6.1.16
   D-fructose-6-phosphate + L-Glutamine <=> D-Glucosamine phosphate + L-Glutamate  (cytosol)
   Genes: tsi:TSIB_0417 or cdc:CD196_0132 or lsp:Bsph_1258

7. Glutamate-Ammonia Ligase (rxn19836_c), EC 6.3.1.2
   ATP + NH3 + L-Glutamate => ADP + Phosphate + L-Glutamine + H+  (cytosol)
   Genes: cdf:CD630_13430

8. AS (rxn38046_c), EC 6.3.5.4
   H2O + ATP + L-Aspartate + L-Glutamine => AMP + L-Asparagine + PPi + L-Glutamate + 2 H+  (cytosol)
   Genes: cdc:CD196_0376 or cdc:CD196_1555

9. L-Glutamate:NAD+ oxidoreductase (deaminating) (rxn19827_c), EC 1.4.1.2, 1.4.1.3, 1.4.1.4
   H2O + NAD + L-Glutamate <=> NADH + NH3 + 2-Oxoglutarate + H+  (cytosol)
   Genes: cdf:CD630_01790

10. ASNN (rxn30618_c), EC 3.5.1.1, 3.5.1.38
   H2O + L-Asparagine => NH3 + L-Aspartate  (cytosol)
   Genes: hht:F506_08165 or lec:LGMK_02530 or oan:Oant_0630 or cdc:CD196_2361

11. L-Aspartate ammonia-lyase (rxn00347_c), EC 3.5.1.38, 4.3.1.1
   L-Aspartate <=> Fumarate + NH3  (cytosol)
   Genes: caby:Cabys_2095 or slr:L21SP2_1966

12. 2-(Nomega-L-arginino)succinate arginine-lyase (fumarate-forming) (rxn27716_c), EC 4.3.2.1
   L-Argininosuccinate <=> L-Arginine + Fumarate  (cytosol)
   Genes: cdf:CD630_25000

13. ARGSS (rxn27717_c), EC 6.3.4.5
   ATP + L-Aspartate + Citrulline => L-Argininosuccinate + PPi + AMP + 2 H+  (cytosol)
   Genes: cdf:CD630_17850

14. L-Aspartate:ammonia ligase (AMP-forming) (rxn00340_c), EC 6.3.1.1, 6.3.5.4
   ATP + NH3 + L-Aspartate => PPi + AMP + 2 H+ + L-Asparagine  (cytosol)
   Genes: cdf:CD630_26950

15. L-Aspartate 4-Carboxy-Lyase (L-Alanine-Forming) (rxn00279_c), EC 4.1.1.12
   L-Aspartate + H+ => CO2 + L-Alanine  (cytosol)
   Genes: cdc:CD196_2360

16. Alanine--Glyoxylate Aminotransferase (rxn32557_c), EC 2.6.1.44
   L-Alanine + Glyoxalate <=> Pyruvate + Glycine  (cytosol)
   Genes: cex:CSE_12940 or pcl:Pcal_1612

17. L-Alanine:NAD+ oxidoreductase (deaminating) (rxn00278_c), EC 1.4.1.1
   H2O + NAD + L-Alanine <=> NADH + NH3 + Pyruvate + H+  (cytosol)
   Genes: meq:MSWHS_0874

18. L-ASPARTATE-OXIDASE-RXN (rxn32053_c), EC 1.4.3.16, 1.4.3.2
   H2O + O2 + L-Aspartate => NH3 + H2O2 + Oxaloacetate  (cytosol)
   Genes: cdf:CD630_23710

19. Aspartate Racemase (rxn00348_c), EC 5.1.1.13
   L-Aspartate <=> D-Aspartate  (cytosol)
   Genes: cdc:CD196_2111 or cdc:CD196_1898

20. GLUN (rxn30680_c), EC 3.5.1.2, 3.5.1.38, 6.3.5.4
   H2O + L-Glutamine => NH3 + L-Glutamate  (cytosol)
   Genes: hht:F506_08165 or haxi:HAALTHF_04080n or cdf:CD630_05580 or cdf:CD630_35880 or ctc:CTC_01706 or cdc:CD196_3382 or cdf:CD630_35890 or cdc:CD196_3383